One subsystem of myb71 (jotech/gapseq), a genome-scale metabolic model of an organism or community that the file does not name: 5 reactions and 6 genes.

reaction | equation | compartment | EC | gene rule | PMID
Ethanol:NADP+ oxidoreductase | NADP + Ethanol ⇌ H+ + NADPH + Acetaldehyde | cytosol | 1.1.1.2 | MYb71_1_2144 or MYb71_2_1213 or MYb71_2_1725 or MYb71_3_164 | -
Glycerol:NADP+ oxidoreductase | NADP + Glycerol ⇌ H+ + NADPH + D-Glyceraldehyde | cytosol | 1.1.1.21 | MYb71_1_1519 or MYb71_1_2144 or MYb71_2_1213 or MYb71_2_1725 or MYb71_2_1805 or MYb71_3_164 | -
(R)-Mevalonate:NADP+ oxidoreductase | NADPH + Mevaldate → NADP + Mevalonic acid | cytosol | 1.1.1.2 | MYb71_1_2144 or MYb71_2_1213 or MYb71_2_1725 or MYb71_3_164 | -
indole-3-ethanol:NADP+ oxidoreductase | NADP + Tryptophol ⇌ H+ + NADPH + Indoleacetaldehyde | cytosol | 1.1.1.2 | MYb71_1_2144 or MYb71_2_1213 or MYb71_2_1725 or MYb71_3_164 | -
6-Hydroxyhexanoate:NADP+ oxidoreductase | NADP + 6-Hydroxyhexanoate ⇌ H+ + NADPH + 6-Oxohexanoate | cytosol | 1.1.1.2 | MYb71_1_2144 or MYb71_2_1213 or MYb71_2_1725 or MYb71_3_164 | -

Genes: MYb71_1_2144, MYb71_2_1213, MYb71_2_1725, MYb71_3_164, MYb71_1_1519, MYb71_2_1805

Subsystem: erythritol biosynthesis I